# O-Antigen nucleotide sugar biosynthesis - Calothrix sp. PCC 6303
KEGG pathway calt00541
Organism: Calothrix sp. PCC 6303 (Prokaryotes > Bacteria > Cyanobacteriota > Calothrix)
Genes are placed on KEGG's reference pathway by orthology. The organism may not use every step.
Class: Metabolism > Glycan biosynthesis and metabolism

## dTDP-L-Rha biosynthesis, Glc-1P => dTDP-L-Rha (module M00793, complete in this genome)
1. D-Glucose 1-phosphate => dTDP-glucose. dTTP + D-Glucose 1-phosphate <=> Diphosphate + dTDP-glucose (R02328, EC 2.7.7.24). Catalysed by glucose-1-phosphate thymidylyltransferase: Cal6303_5573, Cal6303_2142.
2. dTDP-glucose => dTDP-4-oxo-6-deoxy-D-glucose. dTDP-glucose <=> dTDP-4-oxo-6-deoxy-D-glucose + H2O (R06513, EC 4.2.1.46). Catalysed by dTDP-glucose 4,6-dehydratase: Cal6303_2141.
3. dTDP-4-oxo-6-deoxy-D-glucose <=> dTDP-4-dehydro-beta-L-rhamnose (R06514, EC 5.1.3.13). Catalysed by dTDP-4-dehydrorhamnose 3,5-epimerase: Cal6303_1822, Cal6303_2143.
4. dTDP-4-dehydro-beta-L-rhamnose => dTDP-L-rhamnose. dTDP-L-rhamnose + NADP+ <=> dTDP-4-dehydro-beta-L-rhamnose + NADPH + H+ (R02777, EC 1.1.1.133). Catalysed by dTDP-4-dehydrorhamnose reductase: Cal6303_0646, Cal6303_2144.

## GDP-D-Rha4N biosynthesis, Fru-6P => GDP-D-Rha4N (module M01006, complete in this genome)
1. D-Fructose 6-phosphate => D-Mannose 6-phosphate. D-Mannose 6-phosphate <=> D-Fructose 6-phosphate (R00772, EC 5.3.1.8). Catalysed by mannose-6-phosphate isomerase: Cal6303_1507.
2. D-Mannose 6-phosphate <=> D-Mannose 1-phosphate (R01818, EC 5.4.2.8). Catalysed by mannose-1-phosphate guanylyltransferase / phosphomannomutase: Cal6303_5228.
3. D-Mannose 1-phosphate <=> GDP-mannose. GTP + D-Mannose 1-phosphate <=> Diphosphate + GDP-mannose (R00885, EC 2.7.7.13). Catalysed by mannose-1-phosphate guanylyltransferase: Cal6303_2955.
4. GDP-mannose => GDP-4-dehydro-6-deoxy-D-mannose. GDP-mannose <=> GDP-4-dehydro-6-deoxy-D-mannose + H2O (R00888, EC 4.2.1.47). Catalysed by GDPmannose 4,6-dehydratase: Cal6303_3297, Cal6303_1998.
5. GDP-4-dehydro-6-deoxy-D-mannose => GDP-4-amino-4,6-dideoxy-alpha-D-mannose. GDP-4-amino-4,6-dideoxy-alpha-D-mannose + 2-Oxoglutarate <=> GDP-4-dehydro-6-deoxy-D-mannose + L-Glutamate (R10460, EC 2.6.1.102). Catalysed by perosamine synthetase: Cal6303_3092.

## Further reactions
UDP-glucose => UDP-glucuronate. UDP-glucose + H2O + 2 NAD+ <=> UDP-glucuronate + 2 NADH + 2 H+ (R00286, EC 1.1.1.22). Catalysed by UDPglucose 6-dehydrogenase: Cal6303_5608, Cal6303_2054.
D-Glucose 1-phosphate <=> CDP-glucose. CTP + D-Glucose 1-phosphate <=> Diphosphate + CDP-glucose (R00956, EC 2.7.7.33). Catalysed by glucose-1-phosphate cytidylyltransferase: Cal6303_1817.
GDP-4-dehydro-6-deoxy-D-mannose => GDP-L-fucose. GDP-L-fucose + NADP+ <=> GDP-4-dehydro-6-deoxy-D-mannose + NADPH + H+ (R05692, EC 1.1.1.271). Catalysed by GDP-L-fucose synthase: Cal6303_3296.
UDP-N-acetyl-alpha-D-glucosamine <=> UDP-N-acetyl-D-mannosamine (R00420, EC 5.1.3.14). Catalysed by UDP-N-acetylglucosamine 2-epimerase (non-hydrolysing): Cal6303_1927.
D-Glucose 1-phosphate <=> UDP-glucose. UTP + D-Glucose 1-phosphate <=> Diphosphate + UDP-glucose (R00289, EC 2.7.7.9). Catalysed by UTP--glucose-1-phosphate uridylyltransferase: Cal6303_1048.
N-Acetyl-alpha-D-glucosamine 1-phosphate => UDP-N-acetyl-alpha-D-glucosamine. UTP + N-Acetyl-alpha-D-glucosamine 1-phosphate <=> Diphosphate + UDP-N-acetyl-alpha-D-glucosamine (R00416, EC 2.7.7.23). Catalysed by bifunctional UDP-N-acetylglucosamine pyrophosphorylase / glucosamine-1-phosphate N-acetyltransferase: Cal6303_0994.

## Other genes on the map
Cal6303_3091: dTDP-glucose 4,6-dehydratase [K01784; EC 5.1.3.2]
Cal6303_4135: UDP-galactose 4-epimerase [K01784; EC 5.1.3.2]
Cal6303_4461: UDP-galactose 4-epimerase [K01784; EC 5.1.3.2]
Cal6303_2108: UDP-glucuronate 5'-epimerase [K08679; EC 5.1.3.6]

## Modules complete in this genome
dTDP-L-Rha biosynthesis, Glc-1P => dTDP-L-Rha (M00793)
GDP-L-Fuc biosynthesis, GDP-Man => GDP-L-Fuc (M01016)
GDP-D-Rha4N biosynthesis, Fru-6P => GDP-D-Rha4N (M01006)
